halo_metacycmodel_60 (Halo-GEM): D-xylose degradation V
Organism: an organism that the file does not name
3 reactions and 3 genes.

reaction | equation | compartment | EC | gene rule | PMID
xylono-1,5-lactonase | D-xylono-1,5-lactone + H2O => D-xylonate + H+ | system | - | g0126 | 19584053
D-xylonate dehydratase | D-xylonate => 2-dehydro-3-deoxy-D-arabinonate + H2O | system | 4.2.1.82 | g0129 | -
alpha-ketoglutaric semialdehyde dehydrogenase;2,5-dioxovalerate dehydrogenase;alpha-ketoglutarate semialdehyde dehydrogenase;2,5-dioxopentanoate dehydrogenase | 2,5-dioxopentanoate + NADP+ + H2O => 2-oxoglutarate + NADPH + 2 H+ | system | 1.2.1.26 | g2830 | -